717960.3 (emmamglass/PATHGENN): Glycine, serine and threonine metabolism
Organism: Faecalitalea cylindroides T2-87
13 reactions and 15 genes.
The model file names no subsystems; reactions are grouped by the subsystem or pathway that their identifiers have in BiGG, VMH, KEGG or MetaCyc, so a group may be only a fragment of its pathway.
Identifiers like euc:EC1_15870 are KEGG genes, often of other species, which seem to stand in for this genome's matching genes.

1. 3Php Transaminase (rxn20630_c), EC 2.6.1.52
   phosphoserine + 2-Oxoglutarate ⇌ 3-Phosphonooxypyruvate + L-Glutamate  (cytosol)
   Genes: euc:EC1_15870

2. Phosphoglycerate Dehydrogenase (rxn31801_c), EC 1.1.1.95
   NAD + 3-Phosphoglycerate ⇌ NADH + H+ + 3-Phosphonooxypyruvate  (cytosol)
   Genes: fro:AALO17_07300 or euc:EC1_15880

3. Homoserine Dehydrogenase (rxn27933_c), EC 1.1.1.3
   NAD + L-Homoserine ⇌ NADH + H+ + L-Aspartate4-semialdehyde  (cytosol)
   Genes: fro:AALO17_17530

4. Aspartate-Semialdehyde Dehydrogenase (rxn33374_c), EC 1.2.1.11
   4-Phospho-L-aspartate + NADPH + H+ ⇌ L-Aspartate4-semialdehyde + NADP + Phosphate  (cytosol)
   Genes: fro:AALO17_17550 or kci:CKCE_0405

5. Homoserine Dehydrogenase (rxn27932_c), EC 1.1.1.3
   NADP + L-Homoserine ⇌ NADPH + H+ + L-Aspartate4-semialdehyde  (cytosol)
   Genes: fro:AALO17_17530

6. L-O-Phosphoserine phosphohydrolase (rxn30983_c), EC 3.1.3.3
   H2O + phosphoserine → Phosphate + L-Serine  (cytosol)
   Genes: pcat:Pcatena_05720

7. L-Serine Ammonia-Lyase (rxn32961_c), EC 4.2.1.13, 4.3.1.17, 4.3.1.19
   L-Serine → NH3 + Pyruvate  (cytosol)
   Genes: euc:EC1_07510 or euc:EC1_15080

8. 5,10-Methylenetetrahydrofolate:glycine hydroxymethyltransferase (rxn38130_c), EC 2.1.2.1
   L-Serine + Tetrahydrofolate ⇌ H2O + Glycine + 5-10-Methylenetetrahydrofolate  (cytosol)
   Genes: euc:EC1_07610

9. Creatine amidinohydrolase (rxn01142_c), EC 3.5.3.3
   Creatine + H2O → Urea + Sarcosine  (cytosol)
   Genes: kqu:AVR78_26185

10. Aspartate Kinase (rxn27724_c), EC 2.7.2.4
   ATP + L-Aspartate ⇌ ADP + 4-Phospho-L-aspartate  (cytosol)
   Genes: fva:FV113G1_16240

11. ATP:L-homoserine O-phosphotransferase (rxn38153_c), EC 2.7.1.39
   ATP + L-Homoserine → ADP + H+ + O-Phospho-L-homoserine  (cytosol)
   Genes: euc:EC1_19540 or lali:LA20249_03155

12. O-Phospho-L-homoserine phospho-lyase (adding water) (rxn31088_c), EC 4.2.3.1, 4.2.99.2
   O-Phospho-L-homoserine + H2O → L-Threonine + Phosphate  (cytosol)
   Genes: euc:EC1_19520

13. L-serine dehydratase (rxn30143_c), EC 4.3.1.19
   L-Threonine → NH3 + 2-Oxobutyrate  (cytosol)
   Genes: euc:EC1_15080